filtered-Reactions.tbl (DriesClose/Validation-PaRMMoSaHN): L-lysine degradation X
Organism: an organism or community that the file does not name
3 reactions and 2 genes.

1. putrescine:2-oxoglutarate aminotransferase (rxn00856_c0), EC 2.6.1.82
   2-Oxoglutarate + Putrescine → L-Glutamate + 4-Aminobutanal  (cytosol)
   Genes: NOEMGP_12190

2. rxn05118 (rxn05118_c0), EC 2.6.1.82
   4-Aminobutanal ⇌ H2O + 1-Pyrroline  (cytosol)
   Genes: NOEMGP_12190

3. succinyl-CoA:3-hydroxy-3-methylglutarate CoA-transferase (rxn01503_c0), EC 2.8.3.13
   Succinyl-CoA + Meglutol ⇌ Succinate + HMG-CoA  (cytosol)
   Genes: NOEMGP_11080

Genes: NOEMGP_12190, NOEMGP_11080